One subsystem of modelKMX_hLF (edkerk/pcSecYeastSpecies), a genome-scale metabolic model of an organism or community that the file does not name: 21476 reactions and 269 genes (part 16 of 103).
The model file names no subsystems; reactions are grouped by the subsystem or pathway that their identifiers have in BiGG, VMH, KEGG or MetaCyc, so a group may be only a fragment of its pathway.

reaction | equation | compartment | EC | gene rule | PMID
KLMA 40096 cycle accumulation sec acc kar2p complex | 140 H2O[endoplasmic reticulum] + 140 ATP [endoplasmic reticulum] + KLMA_40096_misf2 [endoplasmic reticulum] => 140 H+[endoplasmic reticulum] + 140 phosphate [endoplasmic reticulum] + 140 ADP [endoplasmic reticulum] + KLMA_40096_misfolding_acc [endoplasmic reticulum] | several | - | - | -
KLMA_40096_COPII_TransM_ERGL1B_sec_Sec12p_Sar1p_Sec23p_Sec24p_Bet1p_Bos1p_complex Pre budding complex forming for soluble proteins | H2O[endoplasmic reticulum] + GTP [endoplasmic reticulum] + KLMA_40096 [endoplasmic reticulum] => H+[endoplasmic reticulum] + GDP [endoplasmic reticulum] + phosphate [endoplasmic reticulum] + KLMA_40096_COP_coated [endoplasmic reticulum] | several | - | - | -
KLMA_40096_COPII_common_ERGLA_Sec12p_Sar1p_Sec23p_Sec24p_Erv29p COPII formation | KLMA_40096_COP_coated [endoplasmic reticulum] => KLMA 40096 COP coated [cytoplasm] | several | - | - | -
KLMA_40096_COPII_common_ERGLA_Ypt1p_Uso1p_bug1p_Bet3p_Bet5p_Trs20p_Trs23p_Trs31p_Trs33p COPII fusion | H2O [cytoplasm] + GTP [cytoplasm] + KLMA 40096 COP coated [cytoplasm] => H+ [cytoplasm] + phosphate [cytoplasm] + GDP [cytoplasm] + KLMA_40096[Golgi] [Golgi] | several | - | - | -
KLMA 40103 ERAD misfold sec Kar2p complex | 22 H2O[endoplasmic reticulum] + 22 ATP [endoplasmic reticulum] + KLMA_40103 [endoplasmic reticulum] => 22 H+[endoplasmic reticulum] + 22 phosphate [endoplasmic reticulum] + 22 ADP [endoplasmic reticulum] + KLMA_40103_misf [endoplasmic reticulum] | several | - | - | -
KLMA 40103 cycle accumulation sec acc kar2p complex | 220 H2O[endoplasmic reticulum] + 220 ATP [endoplasmic reticulum] + KLMA_40103_misf2 [endoplasmic reticulum] => 220 H+[endoplasmic reticulum] + 220 phosphate [endoplasmic reticulum] + 220 ADP [endoplasmic reticulum] + KLMA_40103_misfolding_acc [endoplasmic reticulum] | several | - | - | -
KLMA_40103_COPII_TransM_ERGL1B_sec_Sec12p_Sar1p_Sec23p_Sec24p_Bet1p_Bos1p_complex Pre budding complex forming for soluble proteins | H2O[endoplasmic reticulum] + GTP [endoplasmic reticulum] + KLMA_40103 [endoplasmic reticulum] => H+[endoplasmic reticulum] + GDP [endoplasmic reticulum] + phosphate [endoplasmic reticulum] + KLMA_40103_COP_coated [endoplasmic reticulum] | several | - | - | -
KLMA_40103_COPII_common_ERGLA_Sec12p_Sar1p_Sec23p_Sec24p_Erv29p COPII formation | KLMA_40103_COP_coated [endoplasmic reticulum] => KLMA 40103 COP coated [cytoplasm] | several | - | - | -
KLMA_40103_COPII_common_ERGLA_Ypt1p_Uso1p_bug1p_Bet3p_Bet5p_Trs20p_Trs23p_Trs31p_Trs33p COPII fusion | H2O [cytoplasm] + GTP [cytoplasm] + KLMA 40103 COP coated [cytoplasm] => H+ [cytoplasm] + phosphate [cytoplasm] + GDP [cytoplasm] + KLMA_40103[Golgi] [Golgi] | several | - | - | -
KLMA 40111 ERAD misfold sec Kar2p complex | 10 H2O[endoplasmic reticulum] + 10 ATP [endoplasmic reticulum] + KLMA_40111 [endoplasmic reticulum] => 10 H+[endoplasmic reticulum] + 10 phosphate [endoplasmic reticulum] + 10 ADP [endoplasmic reticulum] + KLMA_40111_misf [endoplasmic reticulum] | several | - | - | -
KLMA 40111 cycle accumulation sec acc kar2p complex | 100 H2O[endoplasmic reticulum] + 100 ATP [endoplasmic reticulum] + KLMA_40111_misf2 [endoplasmic reticulum] => 100 H+[endoplasmic reticulum] + 100 phosphate [endoplasmic reticulum] + 100 ADP [endoplasmic reticulum] + KLMA_40111_misfolding_acc [endoplasmic reticulum] | several | - | - | -
KLMA_40111_COPII_TransM_ERGL1B_sec_Sec12p_Sar1p_Sec23p_Sec24p_Bet1p_Bos1p_complex Pre budding complex forming for soluble proteins | H2O[endoplasmic reticulum] + GTP [endoplasmic reticulum] + KLMA_40111 [endoplasmic reticulum] => H+[endoplasmic reticulum] + GDP [endoplasmic reticulum] + phosphate [endoplasmic reticulum] + KLMA_40111_COP_coated [endoplasmic reticulum] | several | - | - | -
KLMA_40111_COPII_common_ERGLA_Sec12p_Sar1p_Sec23p_Sec24p_Erv29p COPII formation | KLMA_40111_COP_coated [endoplasmic reticulum] => KLMA 40111 COP coated [cytoplasm] | several | - | - | -
KLMA_40111_COPII_common_ERGLA_Ypt1p_Uso1p_bug1p_Bet3p_Bet5p_Trs20p_Trs23p_Trs31p_Trs33p COPII fusion | H2O [cytoplasm] + GTP [cytoplasm] + KLMA 40111 COP coated [cytoplasm] => H+ [cytoplasm] + phosphate [cytoplasm] + GDP [cytoplasm] + KLMA_40111[Golgi] [Golgi] | several | - | - | -
KLMA 40123 ERAD misfold sec Kar2p complex | 16 H2O[endoplasmic reticulum] + 16 ATP [endoplasmic reticulum] + KLMA_40123 [endoplasmic reticulum] => 16 H+[endoplasmic reticulum] + 16 phosphate [endoplasmic reticulum] + 16 ADP [endoplasmic reticulum] + KLMA_40123_misf [endoplasmic reticulum] | several | - | - | -
KLMA 40123 cycle accumulation sec acc kar2p complex | 160 H2O[endoplasmic reticulum] + 160 ATP [endoplasmic reticulum] + KLMA_40123_misf2 [endoplasmic reticulum] => 160 H+[endoplasmic reticulum] + 160 phosphate [endoplasmic reticulum] + 160 ADP [endoplasmic reticulum] + KLMA_40123_misfolding_acc [endoplasmic reticulum] | several | - | - | -
KLMA_40123_COPII_TransM_ERGL1B_sec_Sec12p_Sar1p_Sec23p_Sec24p_Bet1p_Bos1p_complex Pre budding complex forming for soluble proteins | H2O[endoplasmic reticulum] + GTP [endoplasmic reticulum] + KLMA_40123 [endoplasmic reticulum] => H+[endoplasmic reticulum] + GDP [endoplasmic reticulum] + phosphate [endoplasmic reticulum] + KLMA_40123_COP_coated [endoplasmic reticulum] | several | - | - | -
KLMA_40123_COPII_common_ERGLA_Sec12p_Sar1p_Sec23p_Sec24p_Erv29p COPII formation | KLMA_40123_COP_coated [endoplasmic reticulum] => KLMA 40123 COP coated [cytoplasm] | several | - | - | -
KLMA_40123_COPII_common_ERGLA_Ypt1p_Uso1p_bug1p_Bet3p_Bet5p_Trs20p_Trs23p_Trs31p_Trs33p COPII fusion | H2O [cytoplasm] + GTP [cytoplasm] + KLMA 40123 COP coated [cytoplasm] => H+ [cytoplasm] + phosphate [cytoplasm] + GDP [cytoplasm] + KLMA_40123[Golgi] [Golgi] | several | - | - | -
KLMA_40126_ERNG_FLI_NG_Cwh41p_complex ER Glycan trimming I | H2O[endoplasmic reticulum] + KLMA_40126_G3M9 [endoplasmic reticulum] => D-glucose[endoplasmic reticulum] + KLMA_40126_G2M9 [endoplasmic reticulum] | several | - | - | -
KLMA_40126_ERNG_FLII_NG_Rot2p_complex ER Glycan trimming II | H2O[endoplasmic reticulum] + KLMA_40126_G2M9 [endoplasmic reticulum] => D-glucose[endoplasmic reticulum] + KLMA_40126_G1M9 [endoplasmic reticulum] | several | - | - | -
KLMA_40126_ERNG_FLIII_NG_Rot2p_complex ER Glycan trimming III | H2O[endoplasmic reticulum] + KLMA_40126_G1M9 [endoplasmic reticulum] => D-glucose[endoplasmic reticulum] + KLMA_40126_M9 [endoplasmic reticulum] | several | - | - | -
KLMA_40126_ERNG_FLIV_NG_Mns1p_complex ER demanosylation I | H2O[endoplasmic reticulum] + KLMA_40126_M9 [endoplasmic reticulum] => D-mannose [endoplasmic reticulum] + KLMA_40126_M8 [endoplasmic reticulum] | several | - | - | -
KLMA_40126_M8_COPII_TransM_ERGL1B_sec_Sec12p_Sar1p_Sec23p_Sec24p_Bet1p_Bos1p_complex Pre budding complex forming for soluble proteins | H2O[endoplasmic reticulum] + GTP [endoplasmic reticulum] + KLMA_40126_M8 [endoplasmic reticulum] => H+[endoplasmic reticulum] + GDP [endoplasmic reticulum] + phosphate [endoplasmic reticulum] + KLMA_40126_M8_COP_coated [endoplasmic reticulum] | several | - | - | -
KLMA_40126_M8_COPII_common_ERGLA_Sec12p_Sar1p_Sec23p_Sec24p_Erv29p COPII formation | KLMA_40126_M8_COP_coated [endoplasmic reticulum] => KLMA 40126 M8 COP coated [cytoplasm] | several | - | - | -
KLMA_40126_M8_COPII_common_ERGLA_Ypt1p_Uso1p_bug1p_Bet3p_Bet5p_Trs20p_Trs23p_Trs31p_Trs33p COPII fusion | H2O [cytoplasm] + GTP [cytoplasm] + KLMA 40126 M8 COP coated [cytoplasm] => H+ [cytoplasm] + phosphate [cytoplasm] + GDP [cytoplasm] + KLMA 40126 M8[Golgi] [Golgi] | several | - | - | -
KLMA 40126 M9 ERAD misfold sec Kar2p complex | 6 H2O[endoplasmic reticulum] + 6 ATP [endoplasmic reticulum] + KLMA_40126_M9 [endoplasmic reticulum] => 6 H+[endoplasmic reticulum] + 6 phosphate [endoplasmic reticulum] + 6 ADP [endoplasmic reticulum] + KLMA_40126_M9_misf [endoplasmic reticulum] | several | - | - | -
KLMA_40126_M9_ER demanosylation_s_ERAD3A_sec_Mns1p_complex | H2O[endoplasmic reticulum] + KLMA_40126_M9_misf_G1 [endoplasmic reticulum] => D-mannose [endoplasmic reticulum] + KLMA_40126_M9_misf_G2 [endoplasmic reticulum] | several | - | - | -
KLMA_40126_M9_ERNG_FL_NG_Htm1p_Pdi1P complex ER demanosylation | H2O[endoplasmic reticulum] + KLMA_40126_M9_misf_G2 [endoplasmic reticulum] => D-mannose [endoplasmic reticulum] + KLMA_40126_M9_misf_G3 [endoplasmic reticulum] | several | - | - | -
KLMA 40126 M9 cycle accumulation sec acc kar2p complex | 60 H2O[endoplasmic reticulum] + 60 ATP [endoplasmic reticulum] + KLMA_40126_M9_misf2 [endoplasmic reticulum] => 60 H+[endoplasmic reticulum] + 60 phosphate [endoplasmic reticulum] + 60 ADP [endoplasmic reticulum] + KLMA_40126_M9_misfolding_acc [endoplasmic reticulum] | several | - | - | -
KLMA 40147 ERAD misfold sec Kar2p complex | 23 H2O[endoplasmic reticulum] + 23 ATP [endoplasmic reticulum] + KLMA_40147 [endoplasmic reticulum] => 23 H+[endoplasmic reticulum] + 23 phosphate [endoplasmic reticulum] + 23 ADP [endoplasmic reticulum] + KLMA_40147_misf [endoplasmic reticulum] | several | - | - | -
KLMA 40147 cycle accumulation sec acc kar2p complex | 230 H2O[endoplasmic reticulum] + 230 ATP [endoplasmic reticulum] + KLMA_40147_misf2 [endoplasmic reticulum] => 230 H+[endoplasmic reticulum] + 230 phosphate [endoplasmic reticulum] + 230 ADP [endoplasmic reticulum] + KLMA_40147_misfolding_acc [endoplasmic reticulum] | several | - | - | -
KLMA_40147_COPII_TransM_ERGL1B_sec_Sec12p_Sar1p_Sec23p_Sec24p_Bet1p_Bos1p_complex Pre budding complex forming for soluble proteins | H2O[endoplasmic reticulum] + GTP [endoplasmic reticulum] + KLMA_40147 [endoplasmic reticulum] => H+[endoplasmic reticulum] + GDP [endoplasmic reticulum] + phosphate [endoplasmic reticulum] + KLMA_40147_COP_coated [endoplasmic reticulum] | several | - | - | -
KLMA_40147_COPII_common_ERGLA_Sec12p_Sar1p_Sec23p_Sec24p_Erv29p COPII formation | KLMA_40147_COP_coated [endoplasmic reticulum] => KLMA 40147 COP coated [cytoplasm] | several | - | - | -
KLMA_40147_COPII_common_ERGLA_Ypt1p_Uso1p_bug1p_Bet3p_Bet5p_Trs20p_Trs23p_Trs31p_Trs33p COPII fusion | H2O [cytoplasm] + GTP [cytoplasm] + KLMA 40147 COP coated [cytoplasm] => H+ [cytoplasm] + phosphate [cytoplasm] + GDP [cytoplasm] + KLMA_40147[Golgi] [Golgi] | several | - | - | -
KLMA_40152_GPI_removal of the unsaturated acyl chain at the sn-2 position of diacylglycerol to form lyso-GPI_Per1p | H2O[endoplasmic reticulum] + KLMA_40152_GPI_G2 [endoplasmic reticulum] => oleate [endoplasmic reticulum] + KLMA_40152_GPI_G3 [endoplasmic reticulum] | several | - | - | -
KLMA_40152_GPI_C26 saturated acyl chain is transferred to the sn-2 position_Gup1p | hexacosanoyl-CoA [endoplasmic reticulum] + KLMA_40152_GPI_G3 [endoplasmic reticulum] => H+[endoplasmic reticulum] + coenzyme A[endoplasmic reticulum] + KLMA_40152_GPI_G4 [endoplasmic reticulum] | several | - | - | -
KLMA_40152_GPI_the lipid moiety is further changed to ceramide consisting of PHS with a hydroxy-C26 fatty acid_Cwh43p_Gpi7p_Mcd4p_complex | ceramide-3(C26) [endoplasmic reticulum] + KLMA_40152_GPI_G4 [endoplasmic reticulum] => 1,2-diacyl-sn-glycerol[endoplasmic reticulum] + KLMA_40152_GPI_G5 [endoplasmic reticulum] | several | - | - | -
KLMA_40152_GPI_removes a PEtN on the second mannose_Ted1p | H2O[endoplasmic reticulum] + KLMA_40152_GPI_G5 [endoplasmic reticulum] => O-phosphoethanolamine [endoplasmic reticulum] + KLMA_40152_GPI_G6 [endoplasmic reticulum] | several | - | - | -
KLMA_40152_GPI_G6_M9_ER demanosylation_s_ERAD3A_sec_Mns1p_complex | 2 H2O[endoplasmic reticulum] + KLMA_40152_GPI_G6_M9_misf_G1 [endoplasmic reticulum] => 2 D-mannose [endoplasmic reticulum] + KLMA_40152_GPI_G6_M9_misf_G2 [endoplasmic reticulum] | several | - | - | -
KLMA_40152_GPI_G6_M9_ERNG_FL_NG_Htm1p_Pdi1P complex ER demanosylation | 2 H2O[endoplasmic reticulum] + KLMA_40152_GPI_G6_M9_misf_G2 [endoplasmic reticulum] => 2 D-mannose [endoplasmic reticulum] + KLMA_40152_GPI_G6_M9_misf_G3 [endoplasmic reticulum] | several | - | - | -
KLMA 40152 GPI G6 M9 GPImisfoldII | H2O[endoplasmic reticulum] + KLMA_40152_GPI_G6_M9_misf_G3 [endoplasmic reticulum] => 6-O-2-O-alpha-D-mannosyl-(1-2)-{alpha-D-mannosyl-2-O-((2-aminoethyl)phosphoryl)-(1-2)-alpha-D-mannosyl-(1-6)-2-O-((2-aminoethyl)phosphoryl)-alpha-D-mannosyl-(1-4)-alpha-D-glucosaminyl}-O-inositol-P-ceramide C (C26) [endoplasmic reticulum] + KLMA_40152_GPI_G6_M9_misf_G4 [endoplasmic reticulum] | several | - | - | -
KLMA_30116_GPI_GPI transfer using sugar and lipid dispatched from misfolded GPI protein_GPIR_complex | 6-O-2-O-alpha-D-mannosyl-(1-2)-{alpha-D-mannosyl-2-O-((2-aminoethyl)phosphoryl)-(1-2)-alpha-D-mannosyl-(1-6)-2-O-((2-aminoethyl)phosphoryl)-alpha-D-mannosyl-(1-4)-alpha-D-glucosaminyl}-O-inositol-P-ceramide C (C26) [endoplasmic reticulum] + KLMA_30116 [endoplasmic reticulum] => H2O[endoplasmic reticulum] + KLMA_30116_GPI_G6 [endoplasmic reticulum] | several | - | - | -
KLMA_30116_GPI_G6_ERNG_NG_OSTC_complex ER N-glycosylation | Glucose(3)Mannose(9)GlucoseNAc(2)-PP-dolichol [endoplasmic reticulum] + KLMA_30116_GPI_G6 [endoplasmic reticulum] => dolichyl phosphate[endoplasmic reticulum] + KLMA_30116_GPI_G6_G3M9 [endoplasmic reticulum] | several | - | - | -
KLMA_30116_GPI_G6_ERNG_FLI_NG_Cwh41p_complex ER Glycan trimming I | H2O[endoplasmic reticulum] + KLMA_30116_GPI_G6_G3M9 [endoplasmic reticulum] => D-glucose[endoplasmic reticulum] + KLMA_30116_GPI_G6_G2M9 [endoplasmic reticulum] | several | - | - | -
KLMA_30116_GPI_G6_ERNG_FLII_NG_Rot2p_complex ER Glycan trimming II | H2O[endoplasmic reticulum] + KLMA_30116_GPI_G6_G2M9 [endoplasmic reticulum] => D-glucose[endoplasmic reticulum] + KLMA_30116_GPI_G6_G1M9 [endoplasmic reticulum] | several | - | - | -
KLMA_30116_GPI_G6_ERNG_FLIII_NG_Rot2p_complex ER Glycan trimming III | H2O[endoplasmic reticulum] + KLMA_30116_GPI_G6_G1M9 [endoplasmic reticulum] => D-glucose[endoplasmic reticulum] + KLMA_30116_GPI_G6_M9 [endoplasmic reticulum] | several | - | - | -
KLMA_30116_GPI_G6_ERNG_FLIV_NG_Mns1p_complex ER demanosylation I | H2O[endoplasmic reticulum] + KLMA_30116_GPI_G6_M9 [endoplasmic reticulum] => D-mannose [endoplasmic reticulum] + KLMA_30116_GPI_G6_M8 [endoplasmic reticulum] | several | - | - | -
KLMA_30116_GPI_G6_M8_COPII_GPI_ERGL1C_sec_Sec12p_Sar1p_Sec23p_Sec24p_Emp24p_Erp1p_Erp2p_Erv25p_Bos1p_Bet1p_complex Pre budding complex forming for GPI-anchored proteins | H2O[endoplasmic reticulum] + GTP [endoplasmic reticulum] + KLMA_30116_GPI_G6_M8 [endoplasmic reticulum] => H+[endoplasmic reticulum] + GDP [endoplasmic reticulum] + phosphate [endoplasmic reticulum] + KLMA_30116_GPI_G6_M8_GPI_G1_COP [endoplasmic reticulum] | several | - | - | -
KLMA_30116_GPI_G6_M8_COPII_GPI_ERGLB_Sec13p_Sec31p_Sec16p_Sed4p_Sec5p_Sec17p COPII formation | KLMA_30116_GPI_G6_M8_GPI_G1_COP [endoplasmic reticulum] => KLMA 30116 GPI G6 M8 GPI G2 COP [cytoplasm] | several | - | - | -
KLMA_30116_GPI_G6_M8_COPII_GPI_ERGLB_Ypt1p_Uso1p_bug1p_Bet3p_Bet5p_Trs20p_Trs23p_Trs31p_Trs33p COPII fusion | H2O [cytoplasm] + GTP [cytoplasm] + KLMA 30116 GPI G6 M8 GPI G2 COP [cytoplasm] => H+ [cytoplasm] + phosphate [cytoplasm] + GDP [cytoplasm] + KLMA 30116 GPI G6 M8[Golgi] [Golgi] | several | - | - | -
KLMA 30116 GPI G6 M9 ERAD misfold sec Kar2p complex | 5 H2O[endoplasmic reticulum] + 5 ATP [endoplasmic reticulum] + KLMA_30116_GPI_G6_M9 [endoplasmic reticulum] => 5 H+[endoplasmic reticulum] + 5 phosphate [endoplasmic reticulum] + 5 ADP [endoplasmic reticulum] + KLMA_30116_GPI_G6_M9_misf [endoplasmic reticulum] | several | - | - | -
KLMA 40152 GPI G6 M9 cycle accumulation sec acc kar2p complex | 60 H2O[endoplasmic reticulum] + 60 ATP [endoplasmic reticulum] + KLMA_40152_GPI_G6_M9_misf2 [endoplasmic reticulum] => 60 H+[endoplasmic reticulum] + 60 phosphate [endoplasmic reticulum] + 60 ADP [endoplasmic reticulum] + KLMA_40152_GPI_G6_M9_misfolding_acc [endoplasmic reticulum] | several | - | - | -
KLMA_40176_OG_M1_ERNG_FLI_NG_Cwh41p_complex ER Glycan trimming I | 11 H2O[endoplasmic reticulum] + KLMA_40176_OG_M1_G3M9 [endoplasmic reticulum] => 11 D-glucose[endoplasmic reticulum] + KLMA_40176_OG_M1_G2M9 [endoplasmic reticulum] | several | - | - | -
KLMA_40176_OG_M1_ERNG_FLII_NG_Rot2p_complex ER Glycan trimming II | 11 H2O[endoplasmic reticulum] + KLMA_40176_OG_M1_G2M9 [endoplasmic reticulum] => 11 D-glucose[endoplasmic reticulum] + KLMA_40176_OG_M1_G1M9 [endoplasmic reticulum] | several | - | - | -
KLMA_40176_OG_M1_ERNG_FLIII_NG_Rot2p_complex ER Glycan trimming III | 11 H2O[endoplasmic reticulum] + KLMA_40176_OG_M1_G1M9 [endoplasmic reticulum] => 11 D-glucose[endoplasmic reticulum] + KLMA_40176_OG_M1_M9 [endoplasmic reticulum] | several | - | - | -
KLMA_40176_OG_M1_ERNG_FLIV_NG_Mns1p_complex ER demanosylation I | 11 H2O[endoplasmic reticulum] + KLMA_40176_OG_M1_M9 [endoplasmic reticulum] => 11 D-mannose [endoplasmic reticulum] + KLMA_40176_OG_M1_M8 [endoplasmic reticulum] | several | - | - | -
KLMA_40176_OG_M1_M8_COPII_TransM_ERGL1B_sec_Sec12p_Sar1p_Sec23p_Sec24p_Bet1p_Bos1p_complex Pre budding complex forming for soluble proteins | H2O[endoplasmic reticulum] + GTP [endoplasmic reticulum] + KLMA_40176_OG_M1_M8 [endoplasmic reticulum] => H+[endoplasmic reticulum] + GDP [endoplasmic reticulum] + phosphate [endoplasmic reticulum] + KLMA_40176_OG_M1_M8_COP_coated [endoplasmic reticulum] | several | - | - | -
KLMA_40176_OG_M1_M8_COPII_common_ERGLA_Sec12p_Sar1p_Sec23p_Sec24p_Erv29p COPII formation | KLMA_40176_OG_M1_M8_COP_coated [endoplasmic reticulum] => KLMA 40176 OG M1 M8 COP coated [cytoplasm] | several | - | - | -
KLMA_40176_OG_M1_M8_COPII_common_ERGLA_Ypt1p_Uso1p_bug1p_Bet3p_Bet5p_Trs20p_Trs23p_Trs31p_Trs33p COPII fusion | H2O [cytoplasm] + GTP [cytoplasm] + KLMA 40176 OG M1 M8 COP coated [cytoplasm] => H+ [cytoplasm] + phosphate [cytoplasm] + GDP [cytoplasm] + KLMA 40176 OG M1 M8[Golgi] [Golgi] | several | - | - | -
KLMA 40176 OG M1 M9 ERAD misfold sec Kar2p complex | 38 H2O[endoplasmic reticulum] + 38 ATP [endoplasmic reticulum] + KLMA_40176_OG_M1_M9 [endoplasmic reticulum] => 38 H+[endoplasmic reticulum] + 38 phosphate [endoplasmic reticulum] + 38 ADP [endoplasmic reticulum] + KLMA_40176_OG_M1_M9_misf [endoplasmic reticulum] | several | - | - | -
KLMA_40176_OG_M1_M9_ER demanosylation_s_ERAD3A_sec_Mns1p_complex | 11 H2O[endoplasmic reticulum] + KLMA_40176_OG_M1_M9_misf_G1 [endoplasmic reticulum] => 11 D-mannose [endoplasmic reticulum] + KLMA_40176_OG_M1_M9_misf_G2 [endoplasmic reticulum] | several | - | - | -
KLMA_40176_OG_M1_M9_ERNG_FL_NG_Htm1p_Pdi1P complex ER demanosylation | 11 H2O[endoplasmic reticulum] + KLMA_40176_OG_M1_M9_misf_G2 [endoplasmic reticulum] => 11 D-mannose [endoplasmic reticulum] + KLMA_40176_OG_M1_M9_misf_G3 [endoplasmic reticulum] | several | - | - | -
KLMA 40176 OG M1 M9 cycle accumulation sec acc kar2p complex | 380 H2O[endoplasmic reticulum] + 380 ATP [endoplasmic reticulum] + KLMA_40176_OG_M1_M9_misf2 [endoplasmic reticulum] => 380 H+[endoplasmic reticulum] + 380 phosphate [endoplasmic reticulum] + 380 ADP [endoplasmic reticulum] + KLMA_40176_OG_M1_M9_misfolding_acc [endoplasmic reticulum] | several | - | - | -
KLMA 40179 OG M1 ERAD misfold sec Kar2p complex | 15 H2O[endoplasmic reticulum] + 15 ATP [endoplasmic reticulum] + KLMA_40179_OG_M1 [endoplasmic reticulum] => 15 H+[endoplasmic reticulum] + 15 phosphate [endoplasmic reticulum] + 15 ADP [endoplasmic reticulum] + KLMA_40179_OG_M1_misf [endoplasmic reticulum] | several | - | - | -
KLMA 40179 OG M1 cycle accumulation sec acc kar2p complex | 150 H2O[endoplasmic reticulum] + 150 ATP [endoplasmic reticulum] + KLMA_40179_OG_M1_misf2 [endoplasmic reticulum] => 150 H+[endoplasmic reticulum] + 150 phosphate [endoplasmic reticulum] + 150 ADP [endoplasmic reticulum] + KLMA_40179_OG_M1_misfolding_acc [endoplasmic reticulum] | several | - | - | -
KLMA_40179_OG_M1_COPII_TransM_ERGL1B_sec_Sec12p_Sar1p_Sec23p_Sec24p_Bet1p_Bos1p_complex Pre budding complex forming for soluble proteins | H2O[endoplasmic reticulum] + GTP [endoplasmic reticulum] + KLMA_40179_OG_M1 [endoplasmic reticulum] => H+[endoplasmic reticulum] + GDP [endoplasmic reticulum] + phosphate [endoplasmic reticulum] + KLMA_40179_OG_M1_COP_coated [endoplasmic reticulum] | several | - | - | -
KLMA_40179_OG_M1_COPII_common_ERGLA_Sec12p_Sar1p_Sec23p_Sec24p_Erv29p COPII formation | KLMA_40179_OG_M1_COP_coated [endoplasmic reticulum] => KLMA 40179 OG M1 COP coated [cytoplasm] | several | - | - | -
KLMA_40179_OG_M1_COPII_common_ERGLA_Ypt1p_Uso1p_bug1p_Bet3p_Bet5p_Trs20p_Trs23p_Trs31p_Trs33p COPII fusion | H2O [cytoplasm] + GTP [cytoplasm] + KLMA 40179 OG M1 COP coated [cytoplasm] => H+ [cytoplasm] + phosphate [cytoplasm] + GDP [cytoplasm] + KLMA 40179 OG M1[Golgi] [Golgi] | several | - | - | -
KLMA_40217_OG_M1_ERNG_FLI_NG_Cwh41p_complex ER Glycan trimming I | 5 H2O[endoplasmic reticulum] + KLMA_40217_OG_M1_G3M9 [endoplasmic reticulum] => 5 D-glucose[endoplasmic reticulum] + KLMA_40217_OG_M1_G2M9 [endoplasmic reticulum] | several | - | - | -
KLMA_40217_OG_M1_ERNG_FLII_NG_Rot2p_complex ER Glycan trimming II | 5 H2O[endoplasmic reticulum] + KLMA_40217_OG_M1_G2M9 [endoplasmic reticulum] => 5 D-glucose[endoplasmic reticulum] + KLMA_40217_OG_M1_G1M9 [endoplasmic reticulum] | several | - | - | -
KLMA_40217_OG_M1_ERNG_FLIII_NG_Rot2p_complex ER Glycan trimming III | 5 H2O[endoplasmic reticulum] + KLMA_40217_OG_M1_G1M9 [endoplasmic reticulum] => 5 D-glucose[endoplasmic reticulum] + KLMA_40217_OG_M1_M9 [endoplasmic reticulum] | several | - | - | -
KLMA_40217_OG_M1_ERNG_FLIV_NG_Mns1p_complex ER demanosylation I | 5 H2O[endoplasmic reticulum] + KLMA_40217_OG_M1_M9 [endoplasmic reticulum] => 5 D-mannose [endoplasmic reticulum] + KLMA_40217_OG_M1_M8 [endoplasmic reticulum] | several | - | - | -
KLMA_40217_OG_M1_M8_COPII_TransM_ERGL1B_sec_Sec12p_Sar1p_Sec23p_Sec24p_Bet1p_Bos1p_complex Pre budding complex forming for soluble proteins | H2O[endoplasmic reticulum] + GTP [endoplasmic reticulum] + KLMA_40217_OG_M1_M8 [endoplasmic reticulum] => H+[endoplasmic reticulum] + GDP [endoplasmic reticulum] + phosphate [endoplasmic reticulum] + KLMA_40217_OG_M1_M8_COP_coated [endoplasmic reticulum] | several | - | - | -
KLMA_40217_OG_M1_M8_COPII_common_ERGLA_Sec12p_Sar1p_Sec23p_Sec24p_Erv29p COPII formation | KLMA_40217_OG_M1_M8_COP_coated [endoplasmic reticulum] => KLMA 40217 OG M1 M8 COP coated [cytoplasm] | several | - | - | -
KLMA_40217_OG_M1_M8_COPII_common_ERGLA_Ypt1p_Uso1p_bug1p_Bet3p_Bet5p_Trs20p_Trs23p_Trs31p_Trs33p COPII fusion | H2O [cytoplasm] + GTP [cytoplasm] + KLMA 40217 OG M1 M8 COP coated [cytoplasm] => H+ [cytoplasm] + phosphate [cytoplasm] + GDP [cytoplasm] + KLMA 40217 OG M1 M8[Golgi] [Golgi] | several | - | - | -
KLMA 40217 OG M1 M9 ERAD misfold sec Kar2p complex | 25 H2O[endoplasmic reticulum] + 25 ATP [endoplasmic reticulum] + KLMA_40217_OG_M1_M9 [endoplasmic reticulum] => 25 H+[endoplasmic reticulum] + 25 phosphate [endoplasmic reticulum] + 25 ADP [endoplasmic reticulum] + KLMA_40217_OG_M1_M9_misf [endoplasmic reticulum] | several | - | - | -
KLMA_40217_OG_M1_M9_ER demanosylation_s_ERAD3A_sec_Mns1p_complex | 5 H2O[endoplasmic reticulum] + KLMA_40217_OG_M1_M9_misf_G1 [endoplasmic reticulum] => 5 D-mannose [endoplasmic reticulum] + KLMA_40217_OG_M1_M9_misf_G2 [endoplasmic reticulum] | several | - | - | -
KLMA_40217_OG_M1_M9_ERNG_FL_NG_Htm1p_Pdi1P complex ER demanosylation | 5 H2O[endoplasmic reticulum] + KLMA_40217_OG_M1_M9_misf_G2 [endoplasmic reticulum] => 5 D-mannose [endoplasmic reticulum] + KLMA_40217_OG_M1_M9_misf_G3 [endoplasmic reticulum] | several | - | - | -
KLMA 40217 OG M1 M9 cycle accumulation sec acc kar2p complex | 250 H2O[endoplasmic reticulum] + 250 ATP [endoplasmic reticulum] + KLMA_40217_OG_M1_M9_misf2 [endoplasmic reticulum] => 250 H+[endoplasmic reticulum] + 250 phosphate [endoplasmic reticulum] + 250 ADP [endoplasmic reticulum] + KLMA_40217_OG_M1_M9_misfolding_acc [endoplasmic reticulum] | several | - | - | -
KLMA 40244 ERAD misfold sec Kar2p complex | 37 H2O[endoplasmic reticulum] + 37 ATP [endoplasmic reticulum] + KLMA_40244 [endoplasmic reticulum] => 37 H+[endoplasmic reticulum] + 37 phosphate [endoplasmic reticulum] + 37 ADP [endoplasmic reticulum] + KLMA_40244_misf [endoplasmic reticulum] | several | - | - | -
KLMA 40244 cycle accumulation sec acc kar2p complex | 370 H2O[endoplasmic reticulum] + 370 ATP [endoplasmic reticulum] + KLMA_40244_misf2 [endoplasmic reticulum] => 370 H+[endoplasmic reticulum] + 370 phosphate [endoplasmic reticulum] + 370 ADP [endoplasmic reticulum] + KLMA_40244_misfolding_acc [endoplasmic reticulum] | several | - | - | -
KLMA_40244_COPII_TransM_ERGL1B_sec_Sec12p_Sar1p_Sec23p_Sec24p_Bet1p_Bos1p_complex Pre budding complex forming for soluble proteins | H2O[endoplasmic reticulum] + GTP [endoplasmic reticulum] + KLMA_40244 [endoplasmic reticulum] => H+[endoplasmic reticulum] + GDP [endoplasmic reticulum] + phosphate [endoplasmic reticulum] + KLMA_40244_COP_coated [endoplasmic reticulum] | several | - | - | -
KLMA_40244_COPII_common_ERGLA_Sec12p_Sar1p_Sec23p_Sec24p_Erv29p COPII formation | KLMA_40244_COP_coated [endoplasmic reticulum] => KLMA 40244 COP coated [cytoplasm] | several | - | - | -
KLMA_40244_COPII_common_ERGLA_Ypt1p_Uso1p_bug1p_Bet3p_Bet5p_Trs20p_Trs23p_Trs31p_Trs33p COPII fusion | H2O [cytoplasm] + GTP [cytoplasm] + KLMA 40244 COP coated [cytoplasm] => H+ [cytoplasm] + phosphate [cytoplasm] + GDP [cytoplasm] + KLMA_40244[Golgi] [Golgi] | several | - | - | -
KLMA 40245 ERAD misfold sec Kar2p complex | 38 H2O[endoplasmic reticulum] + 38 ATP [endoplasmic reticulum] + KLMA_40245 [endoplasmic reticulum] => 38 H+[endoplasmic reticulum] + 38 phosphate [endoplasmic reticulum] + 38 ADP [endoplasmic reticulum] + KLMA_40245_misf [endoplasmic reticulum] | several | - | - | -
KLMA 40245 cycle accumulation sec acc kar2p complex | 380 H2O[endoplasmic reticulum] + 380 ATP [endoplasmic reticulum] + KLMA_40245_misf2 [endoplasmic reticulum] => 380 H+[endoplasmic reticulum] + 380 phosphate [endoplasmic reticulum] + 380 ADP [endoplasmic reticulum] + KLMA_40245_misfolding_acc [endoplasmic reticulum] | several | - | - | -
KLMA_40245_COPII_TransM_ERGL1B_sec_Sec12p_Sar1p_Sec23p_Sec24p_Bet1p_Bos1p_complex Pre budding complex forming for soluble proteins | H2O[endoplasmic reticulum] + GTP [endoplasmic reticulum] + KLMA_40245 [endoplasmic reticulum] => H+[endoplasmic reticulum] + GDP [endoplasmic reticulum] + phosphate [endoplasmic reticulum] + KLMA_40245_COP_coated [endoplasmic reticulum] | several | - | - | -
KLMA_40245_COPII_common_ERGLA_Sec12p_Sar1p_Sec23p_Sec24p_Erv29p COPII formation | KLMA_40245_COP_coated [endoplasmic reticulum] => KLMA 40245 COP coated [cytoplasm] | several | - | - | -
KLMA_40245_COPII_common_ERGLA_Ypt1p_Uso1p_bug1p_Bet3p_Bet5p_Trs20p_Trs23p_Trs31p_Trs33p COPII fusion | H2O [cytoplasm] + GTP [cytoplasm] + KLMA 40245 COP coated [cytoplasm] => H+ [cytoplasm] + phosphate [cytoplasm] + GDP [cytoplasm] + KLMA_40245[Golgi] [Golgi] | several | - | - | -
KLMA_40257_ERNG_FLI_NG_Cwh41p_complex ER Glycan trimming I | 2 H2O[endoplasmic reticulum] + KLMA_40257_G3M9 [endoplasmic reticulum] => 2 D-glucose[endoplasmic reticulum] + KLMA_40257_G2M9 [endoplasmic reticulum] | several | - | - | -
KLMA_40257_ERNG_FLII_NG_Rot2p_complex ER Glycan trimming II | 2 H2O[endoplasmic reticulum] + KLMA_40257_G2M9 [endoplasmic reticulum] => 2 D-glucose[endoplasmic reticulum] + KLMA_40257_G1M9 [endoplasmic reticulum] | several | - | - | -
KLMA_40257_ERNG_FLIII_NG_Rot2p_complex ER Glycan trimming III | 2 H2O[endoplasmic reticulum] + KLMA_40257_G1M9 [endoplasmic reticulum] => 2 D-glucose[endoplasmic reticulum] + KLMA_40257_M9 [endoplasmic reticulum] | several | - | - | -
KLMA_40257_ERNG_FLIV_NG_Mns1p_complex ER demanosylation I | 2 H2O[endoplasmic reticulum] + KLMA_40257_M9 [endoplasmic reticulum] => 2 D-mannose [endoplasmic reticulum] + KLMA_40257_M8 [endoplasmic reticulum] | several | - | - | -
KLMA_40257_M8_COPII_TransM_ERGL1B_sec_Sec12p_Sar1p_Sec23p_Sec24p_Bet1p_Bos1p_complex Pre budding complex forming for soluble proteins | H2O[endoplasmic reticulum] + GTP [endoplasmic reticulum] + KLMA_40257_M8 [endoplasmic reticulum] => H+[endoplasmic reticulum] + GDP [endoplasmic reticulum] + phosphate [endoplasmic reticulum] + KLMA_40257_M8_COP_coated [endoplasmic reticulum] | several | - | - | -
KLMA_40257_M8_COPII_common_ERGLA_Sec12p_Sar1p_Sec23p_Sec24p_Erv29p COPII formation | KLMA_40257_M8_COP_coated [endoplasmic reticulum] => KLMA 40257 M8 COP coated [cytoplasm] | several | - | - | -
KLMA_40257_M8_COPII_common_ERGLA_Ypt1p_Uso1p_bug1p_Bet3p_Bet5p_Trs20p_Trs23p_Trs31p_Trs33p COPII fusion | H2O [cytoplasm] + GTP [cytoplasm] + KLMA 40257 M8 COP coated [cytoplasm] => H+ [cytoplasm] + phosphate [cytoplasm] + GDP [cytoplasm] + KLMA 40257 M8[Golgi] [Golgi] | several | - | - | -
KLMA 40257 M9 ERAD misfold sec Kar2p complex | 19 H2O[endoplasmic reticulum] + 19 ATP [endoplasmic reticulum] + KLMA_40257_M9 [endoplasmic reticulum] => 19 H+[endoplasmic reticulum] + 19 phosphate [endoplasmic reticulum] + 19 ADP [endoplasmic reticulum] + KLMA_40257_M9_misf [endoplasmic reticulum] | several | - | - | -
KLMA_40257_M9_ER demanosylation_s_ERAD3A_sec_Mns1p_complex | 2 H2O[endoplasmic reticulum] + KLMA_40257_M9_misf_G1 [endoplasmic reticulum] => 2 D-mannose [endoplasmic reticulum] + KLMA_40257_M9_misf_G2 [endoplasmic reticulum] | several | - | - | -
KLMA_40257_M9_ERNG_FL_NG_Htm1p_Pdi1P complex ER demanosylation | 2 H2O[endoplasmic reticulum] + KLMA_40257_M9_misf_G2 [endoplasmic reticulum] => 2 D-mannose [endoplasmic reticulum] + KLMA_40257_M9_misf_G3 [endoplasmic reticulum] | several | - | - | -
KLMA 40257 M9 cycle accumulation sec acc kar2p complex | 190 H2O[endoplasmic reticulum] + 190 ATP [endoplasmic reticulum] + KLMA_40257_M9_misf2 [endoplasmic reticulum] => 190 H+[endoplasmic reticulum] + 190 phosphate [endoplasmic reticulum] + 190 ADP [endoplasmic reticulum] + KLMA_40257_M9_misfolding_acc [endoplasmic reticulum] | several | - | - | -
KLMA 40266 ERAD misfold sec Kar2p complex | 20 H2O[endoplasmic reticulum] + 20 ATP [endoplasmic reticulum] + KLMA_40266 [endoplasmic reticulum] => 20 H+[endoplasmic reticulum] + 20 phosphate [endoplasmic reticulum] + 20 ADP [endoplasmic reticulum] + KLMA_40266_misf [endoplasmic reticulum] | several | - | - | -
KLMA 40266 cycle accumulation sec acc kar2p complex | 200 H2O[endoplasmic reticulum] + 200 ATP [endoplasmic reticulum] + KLMA_40266_misf2 [endoplasmic reticulum] => 200 H+[endoplasmic reticulum] + 200 phosphate [endoplasmic reticulum] + 200 ADP [endoplasmic reticulum] + KLMA_40266_misfolding_acc [endoplasmic reticulum] | several | - | - | -
KLMA_40266_s_COPII_normal_ERGL1A_sec_Sec12p_Sar1p_Sec23p_Sec24p_Erv29p_Bet1p_Bos1p_complex Pre budding complex forming for soluble proteins | H2O[endoplasmic reticulum] + GTP [endoplasmic reticulum] + KLMA_40266 [endoplasmic reticulum] => H+[endoplasmic reticulum] + GDP [endoplasmic reticulum] + phosphate [endoplasmic reticulum] + KLMA_40266_COP_coated [endoplasmic reticulum] | several | - | - | -
KLMA_40266_COPII_common_ERGLA_Sec12p_Sar1p_Sec23p_Sec24p_Erv29p COPII formation | KLMA_40266_COP_coated [endoplasmic reticulum] => KLMA 40266 COP coated [cytoplasm] | several | - | - | -
KLMA_40266_COPII_common_ERGLA_Ypt1p_Uso1p_bug1p_Bet3p_Bet5p_Trs20p_Trs23p_Trs31p_Trs33p COPII fusion | H2O [cytoplasm] + GTP [cytoplasm] + KLMA 40266 COP coated [cytoplasm] => H+ [cytoplasm] + phosphate [cytoplasm] + GDP [cytoplasm] + KLMA_40266[Golgi] [Golgi] | several | - | - | -
KLMA_40267_OG_M1_ERNG_FLI_NG_Cwh41p_complex ER Glycan trimming I | 2 H2O[endoplasmic reticulum] + KLMA_40267_OG_M1_G3M9 [endoplasmic reticulum] => 2 D-glucose[endoplasmic reticulum] + KLMA_40267_OG_M1_G2M9 [endoplasmic reticulum] | several | - | - | -
KLMA_40267_OG_M1_ERNG_FLII_NG_Rot2p_complex ER Glycan trimming II | 2 H2O[endoplasmic reticulum] + KLMA_40267_OG_M1_G2M9 [endoplasmic reticulum] => 2 D-glucose[endoplasmic reticulum] + KLMA_40267_OG_M1_G1M9 [endoplasmic reticulum] | several | - | - | -
KLMA_40267_OG_M1_ERNG_FLIII_NG_Rot2p_complex ER Glycan trimming III | 2 H2O[endoplasmic reticulum] + KLMA_40267_OG_M1_G1M9 [endoplasmic reticulum] => 2 D-glucose[endoplasmic reticulum] + KLMA_40267_OG_M1_M9 [endoplasmic reticulum] | several | - | - | -
KLMA_40267_OG_M1_ERNG_FLIV_NG_Mns1p_complex ER demanosylation I | 2 H2O[endoplasmic reticulum] + KLMA_40267_OG_M1_M9 [endoplasmic reticulum] => 2 D-mannose [endoplasmic reticulum] + KLMA_40267_OG_M1_M8 [endoplasmic reticulum] | several | - | - | -
KLMA_40267_OG_M1_M8_COPII_TransM_ERGL1B_sec_Sec12p_Sar1p_Sec23p_Sec24p_Bet1p_Bos1p_complex Pre budding complex forming for soluble proteins | H2O[endoplasmic reticulum] + GTP [endoplasmic reticulum] + KLMA_40267_OG_M1_M8 [endoplasmic reticulum] => H+[endoplasmic reticulum] + GDP [endoplasmic reticulum] + phosphate [endoplasmic reticulum] + KLMA_40267_OG_M1_M8_COP_coated [endoplasmic reticulum] | several | - | - | -
KLMA_40267_OG_M1_M8_COPII_common_ERGLA_Sec12p_Sar1p_Sec23p_Sec24p_Erv29p COPII formation | KLMA_40267_OG_M1_M8_COP_coated [endoplasmic reticulum] => KLMA 40267 OG M1 M8 COP coated [cytoplasm] | several | - | - | -
KLMA_40267_OG_M1_M8_COPII_common_ERGLA_Ypt1p_Uso1p_bug1p_Bet3p_Bet5p_Trs20p_Trs23p_Trs31p_Trs33p COPII fusion | H2O [cytoplasm] + GTP [cytoplasm] + KLMA 40267 OG M1 M8 COP coated [cytoplasm] => H+ [cytoplasm] + phosphate [cytoplasm] + GDP [cytoplasm] + KLMA 40267 OG M1 M8[Golgi] [Golgi] | several | - | - | -
KLMA 40267 OG M1 M9 ERAD misfold sec Kar2p complex | 12 H2O[endoplasmic reticulum] + 12 ATP [endoplasmic reticulum] + KLMA_40267_OG_M1_M9 [endoplasmic reticulum] => 12 H+[endoplasmic reticulum] + 12 phosphate [endoplasmic reticulum] + 12 ADP [endoplasmic reticulum] + KLMA_40267_OG_M1_M9_misf [endoplasmic reticulum] | several | - | - | -
KLMA_40267_OG_M1_M9_ER demanosylation_s_ERAD3A_sec_Mns1p_complex | 2 H2O[endoplasmic reticulum] + KLMA_40267_OG_M1_M9_misf_G1 [endoplasmic reticulum] => 2 D-mannose [endoplasmic reticulum] + KLMA_40267_OG_M1_M9_misf_G2 [endoplasmic reticulum] | several | - | - | -
KLMA_40267_OG_M1_M9_ERNG_FL_NG_Htm1p_Pdi1P complex ER demanosylation | 2 H2O[endoplasmic reticulum] + KLMA_40267_OG_M1_M9_misf_G2 [endoplasmic reticulum] => 2 D-mannose [endoplasmic reticulum] + KLMA_40267_OG_M1_M9_misf_G3 [endoplasmic reticulum] | several | - | - | -
KLMA 40267 OG M1 M9 cycle accumulation sec acc kar2p complex | 120 H2O[endoplasmic reticulum] + 120 ATP [endoplasmic reticulum] + KLMA_40267_OG_M1_M9_misf2 [endoplasmic reticulum] => 120 H+[endoplasmic reticulum] + 120 phosphate [endoplasmic reticulum] + 120 ADP [endoplasmic reticulum] + KLMA_40267_OG_M1_M9_misfolding_acc [endoplasmic reticulum] | several | - | - | -
dummyER_DSB_GPI_GPI transfer using sugar and lipid dispatched from misfolded GPI protein_GPIR_complex | 0.0394632 6-O-2-O-alpha-D-mannosyl-(1-2)-{alpha-D-mannosyl-2-O-((2-aminoethyl)phosphoryl)-(1-2)-alpha-D-mannosyl-(1-6)-2-O-((2-aminoethyl)phosphoryl)-alpha-D-mannosyl-(1-4)-alpha-D-glucosaminyl}-O-inositol-P-ceramide C (C26) [endoplasmic reticulum] + dummyER_DSB [endoplasmic reticulum] => 0.0394632 H2O[endoplasmic reticulum] + dummyER_DSB_GPI_G6 [endoplasmic reticulum] | several | - | - | -
dummyER_DSB_GPI_G6_OG_EROG_Pmt2p_Pmt5p_Pmt1p_Pmt6p_Pmt4p_Pmt3p_complex ER O-glycosylation | 0.172611 dolichyl D-mannosyl phosphate [endoplasmic reticulum] + dummyER_DSB_GPI_G6 [endoplasmic reticulum] => 0.172611 dolichyl phosphate[endoplasmic reticulum] + dummyER_DSB_GPI_G6_OG_M1 [endoplasmic reticulum] | several | - | - | -
dummyER_DSB_GPI_G6_OG_M1_ERNG_NG_OSTC_complex ER N-glycosylation | 0.332226 Glucose(3)Mannose(9)GlucoseNAc(2)-PP-dolichol [endoplasmic reticulum] + dummyER_DSB_GPI_G6_OG_M1 [endoplasmic reticulum] => 0.332226 dolichyl phosphate[endoplasmic reticulum] + dummyER_DSB_GPI_G6_OG_M1_G3M9 [endoplasmic reticulum] | several | - | - | -
dummyER_DSB_GPI_G6_OG_M1_ERNG_FLI_NG_Cwh41p_complex ER Glycan trimming I | 0.332226 H2O[endoplasmic reticulum] + dummyER_DSB_GPI_G6_OG_M1_G3M9 [endoplasmic reticulum] => 0.332226 D-glucose[endoplasmic reticulum] + dummyER_DSB_GPI_G6_OG_M1_G2M9 [endoplasmic reticulum] | several | - | - | -
dummyER_DSB_GPI_G6_OG_M1_ERNG_FLII_NG_Rot2p_complex ER Glycan trimming II | 0.332226 H2O[endoplasmic reticulum] + dummyER_DSB_GPI_G6_OG_M1_G2M9 [endoplasmic reticulum] => 0.332226 D-glucose[endoplasmic reticulum] + dummyER_DSB_GPI_G6_OG_M1_G1M9 [endoplasmic reticulum] | several | - | - | -
dummyER_DSB_GPI_G6_OG_M1_ERNG_FLIII_NG_Rot2p_complex ER Glycan trimming III | 0.332226 H2O[endoplasmic reticulum] + dummyER_DSB_GPI_G6_OG_M1_G1M9 [endoplasmic reticulum] => 0.332226 D-glucose[endoplasmic reticulum] + dummyER_DSB_GPI_G6_OG_M1_M9 [endoplasmic reticulum] | several | - | - | -
dummyER_DSB_GPI_G6_OG_M1_ERNG_FLIV_NG_Mns1p_complex ER demanosylation I | 0.332226 H2O[endoplasmic reticulum] + dummyER_DSB_GPI_G6_OG_M1_M9 [endoplasmic reticulum] => 0.332226 D-mannose [endoplasmic reticulum] + dummyER_DSB_GPI_G6_OG_M1_M8 [endoplasmic reticulum] | several | - | - | -
dummyER_DSB_GPI_G6_OG_M1_M8_COPII_GPI_ERGL1C_sec_Sec12p_Sar1p_Sec23p_Sec24p_Emp24p_Erp1p_Erp2p_Erv25p_Bos1p_Bet1p_complex Pre budding complex forming for GPI-anchored proteins | H2O[endoplasmic reticulum] + GTP [endoplasmic reticulum] + dummyER_DSB_GPI_G6_OG_M1_M8 [endoplasmic reticulum] => H+[endoplasmic reticulum] + GDP [endoplasmic reticulum] + phosphate [endoplasmic reticulum] + dummyER_DSB_GPI_G6_OG_M1_M8_GPI_G1_COP [endoplasmic reticulum] | several | - | - | -
dummyER_DSB_GPI_G6_OG_M1_M8_COPII_GPI_ERGLB_Sec13p_Sec31p_Sec16p_Sed4p_Sec5p_Sec17p COPII formation | dummyER_DSB_GPI_G6_OG_M1_M8_GPI_G1_COP [endoplasmic reticulum] => dummyER DSB GPI G6 OG M1 M8 GPI G2 COP [cytoplasm] | several | - | - | -
dummyER_DSB_GPI_G6_OG_M1_M8_COPII_GPI_ERGLB_Ypt1p_Uso1p_bug1p_Bet3p_Bet5p_Trs20p_Trs23p_Trs31p_Trs33p COPII fusion | H2O [cytoplasm] + GTP [cytoplasm] + dummyER DSB GPI G6 OG M1 M8 GPI G2 COP [cytoplasm] => H+ [cytoplasm] + phosphate [cytoplasm] + GDP [cytoplasm] + dummyER DSB GPI G6 OG M1 M8[Golgi] [Golgi] | several | - | - | -

Subsystem: Transport